Path2Models BMID000000141498: Retinol metabolism
Organism: Stenotrophomonas maltophilia JV3
2 reactions and 2 genes.
The model assigns no subsystems; reactions are grouped by the KEGG pathway of their KEGG reaction, so a group may be only a fragment of its pathway. Arrows are two-way because the pipeline did not curate directions.

1. retinol:NAD+ oxidoreductase, EC 1.1.1.1, 1.1.1.105
   H(+) + NADH(2-) + retinal <=> all-trans-retinol + NAD(+)  (intracellular)
   Genes: BurJV3_0027 or BurJV3_3425

2. retinol: NADP+ oxidoreductase, EC 1.1.1.-, 1.1.1.105, 1.1.1.300
   H(+) + retinal + NADPH <=> all-trans-retinol + NADP(+)  (intracellular)
   Genes: BurJV3_0027 or BurJV3_3425